Sulfur metabolism in Listeria monocytogenes SLCC2376
Subsystem of Path2Models BMID000000142701, a genome-scale metabolic model of Listeria monocytogenes SLCC2376. It holds 2 reactions and 2 genes.
The model assigns no subsystems; reactions are grouped by the KEGG pathway of their KEGG reaction, so a group may be only a fragment of its pathway. Arrows are two-way because the pipeline did not curate directions.

1. O3-acetyl-L-serine:hydrogen-sulfide 2-amino-2-carboxyethyltransferase, EC 2.5.1.47, 2.5.1.49, 2.5.1.65, 4.2.99.8
   acetate + L-cysteine zwitterion <=> O-acetyl-L-serine zwitterion + hydrogen sulfide  (intracellular)
   Genes: LMOSLCC2376_0193

2. acetyl-CoA:L-serine O-acetyltransferase, EC 2.3.1.30
   CoA + O-acetyl-L-serine zwitterion <=> acetyl-CoA(4-) + L-serine  (intracellular)
   Genes: LMOSLCC2376_0208

Genes: LMOSLCC2376_0193, LMOSLCC2376_0208